Reactions with no subsystem in Yarrowia lipolytica (part 5 of 10)
Subsystem of v4.1.2 (JBiaggi/GECKO), a genome-scale metabolic model of Yarrowia lipolytica. It holds 2514 reactions and 838 genes.

reaction | equation | compartment | EC | gene rule | PMID
spermidine transport (reversible) | 2.85327 prot_Q6CGW3 [cytoplasm] + H+ [cytoplasm] + spermidine [vacuole] → H+ [vacuole] + spermidine [cytoplasm] | several | - | YALI0A15576g | 11171066
spermidine transport | 25.859 prot_Q6C2K7 [cytoplasm] + H+ [vacuole] + spermidine [cytoplasm] → H+ [cytoplasm] + spermidine [vacuole] | several | - | YALI0F07062g | 11171066
spermidine transport (reversible) | 25.859 prot_Q6C2K7 [cytoplasm] + H+ [cytoplasm] + spermidine [vacuole] → H+ [vacuole] + spermidine [cytoplasm] | several | - | YALI0F07062g | 11171066
usage_prot_Q6C137 | prot_pool → prot_Q6C137 | cytoplasm | - | YALI0F19536g | -
usage_prot_Q6C138 | prot_pool → prot_Q6C138 | cytoplasm | - | YALI0F19514g | -
1-acyl-sn-gylcerol-3-phosphate acyltransferase | acyl-CoA [endoplasmic reticulum membrane] + 1-acyl-sn-glycerol 3-phosphate [endoplasmic reticulum membrane] + 0.48651 prot_Q6C138 [cytoplasm] → phosphatidate [endoplasmic reticulum membrane] + coenzyme A [endoplasmic reticulum membrane] | several | 2.3.1.51 | YALI0F19514g | -
usage_prot_Q6C140 | prot_pool → prot_Q6C140 | cytoplasm | - | YALI0F19470g | -
usage_prot_Q6C141 | prot_pool → prot_Q6C141 | cytoplasm | - | YALI0F19448g | -
usage_prot_Q6C152 | prot_pool → prot_Q6C152 | cytoplasm | - | YALI0F19184g | -
usage_prot_Q6C158 | prot_pool → prot_Q6C158 | cytoplasm | - | YALI0F19052g | -
usage_prot_Q6C177 | prot_pool → prot_Q6C177 | cytoplasm | - | YALI0F18590g | -
usage_prot_Q6C181 | prot_pool → prot_Q6C181 | cytoplasm | - | YALI0F18502g | -
usage_prot_Q6C194 | prot_pool → prot_Q6C194 | cytoplasm | - | YALI0F18216g | -
yUMP synthetase | 1.59524 prot_Q6C194 + ribose-5-phosphate + uracil → H2O + pseudouridine 5'-phosphate | cytoplasm | 5.4.99.-, 5.4.99.25, 5.4.99.44, 5.4.99.45 | YALI0F18216g | -
yUMP synthetase (reversible) | 22.8505 prot_Q6CC39 + H2O + pseudouridine 5'-phosphate → ribose-5-phosphate + uracil | cytoplasm | 5.4.99.-, 5.4.99.25, 5.4.99.44, 5.4.99.45 | YALI0C12749g | -
yUMP synthetase | 22.8505 prot_Q6CC39 + ribose-5-phosphate + uracil → H2O + pseudouridine 5'-phosphate | cytoplasm | 5.4.99.-, 5.4.99.25, 5.4.99.44, 5.4.99.45 | YALI0C12749g | -
yUMP synthetase (reversible) | 17.5641 prot_Q6C7U6 + H2O + pseudouridine 5'-phosphate → ribose-5-phosphate + uracil | cytoplasm | 5.4.99.-, 5.4.99.25, 5.4.99.44, 5.4.99.45 | YALI0D25234g | -
yUMP synthetase | 17.5641 prot_Q6C7U6 + ribose-5-phosphate + uracil → H2O + pseudouridine 5'-phosphate | cytoplasm | 5.4.99.-, 5.4.99.25, 5.4.99.44, 5.4.99.45 | YALI0D25234g | -
yUMP synthetase (reversible) | 22.6893 prot_Q6C194 + H2O + pseudouridine 5'-phosphate → ribose-5-phosphate + uracil | cytoplasm | 5.4.99.-, 5.4.99.25, 5.4.99.44, 5.4.99.45 | YALI0F18216g | -
usage_prot_Q6C1A3 | prot_pool → prot_Q6C1A3 | cytoplasm | - | YALI0F17996g | -
episterol transport | 20.4185 prot_Q6C1A3 [cytoplasm] + episterol [extracellular] → episterol [cytoplasm] | several | - | YALI0F17996g | 12077145
episterol transport (reversible) | 13.3985 prot_Q6C5V9 [cytoplasm] + episterol [cytoplasm] → episterol [extracellular] | several | - | YALI0E14729g | 12077145
episterol transport | 13.3985 prot_Q6C5V9 [cytoplasm] + episterol [extracellular] → episterol [cytoplasm] | several | - | YALI0E14729g | 12077145
episterol transport (reversible) | 20.4185 prot_Q6C1A3 [cytoplasm] + episterol [cytoplasm] → episterol [extracellular] | several | - | YALI0F17996g | 12077145
episterol transport | 52.6036 prot_Q6C7S1 [cytoplasm] + episterol [extracellular] → episterol [cytoplasm] | several | - | YALI0D25828g | 12077145
episterol transport (reversible) | 52.6036 prot_Q6C7S1 [cytoplasm] + episterol [cytoplasm] → episterol [extracellular] | several | - | YALI0D25828g | 12077145
episterol transport | 12.501 prot_Q6CFY4 [cytoplasm] + episterol [extracellular] → episterol [cytoplasm] | several | - | YALI0B02544g | 12077145
episterol transport (reversible) | 12.501 prot_Q6CFY4 [cytoplasm] + episterol [cytoplasm] → episterol [extracellular] | several | - | YALI0B02544g | 12077145
episterol transport | 14.9706 prot_Q6CBB8 [cytoplasm] + episterol [extracellular] → episterol [cytoplasm] | several | - | YALI0C20265g | 12077145
episterol transport (reversible) | 14.9706 prot_Q6CBB8 [cytoplasm] + episterol [cytoplasm] → episterol [extracellular] | several | - | YALI0C20265g | 12077145
episterol transport | 9.3931 prot_Q6CET9 [cytoplasm] + episterol [extracellular] → episterol [cytoplasm] | several | - | YALI0B12980g | 12077145
episterol transport (reversible) | 9.3931 prot_Q6CET9 [cytoplasm] + episterol [cytoplasm] → episterol [extracellular] | several | - | YALI0B12980g | 12077145
episterol transport, cytoplasm-ER membrane | episterol [cytoplasm] → episterol [endoplasmic reticulum membrane] | several | - | - | -
episterol transport, cytoplasm-ER membrane (reversible) | episterol [endoplasmic reticulum membrane] → episterol [cytoplasm] | several | - | - | -
episterol transport, ER membrane-lipid particle | episterol [endoplasmic reticulum membrane] → episterol [lipid particle] | several | - | - | -
episterol transport, ER membrane-lipid particle (reversible) | episterol [lipid particle] → episterol [endoplasmic reticulum membrane] | several | - | - | -
ergosterol transport | 64.8994 prot_Q6C1A3 [cytoplasm] + ergosterol [extracellular] → ergosterol [cytoplasm] | several | - | YALI0F17996g | 12077145
UDP-glucose:ergosterol glucosyltransferase | 0.0681452 prot_Q6C8M8 + ergosterol + UDP-D-glucose → ergosterol 3-beta-D-glucoside + H+ + UDP | cytoplasm | 2.4.1.173 | YALI0D18403g | 10224056
ergosterol transport (reversible) | 38.3343 prot_Q6C5V9 [cytoplasm] + ergosterol [cytoplasm] → ergosterol [extracellular] | several | - | YALI0E14729g | 12077145
ergosterol transport | 38.3343 prot_Q6C5V9 [cytoplasm] + ergosterol [extracellular] → ergosterol [cytoplasm] | several | - | YALI0E14729g | 12077145
ergosterol transport (reversible) | 64.8994 prot_Q6C1A3 [cytoplasm] + ergosterol [cytoplasm] → ergosterol [extracellular] | several | - | YALI0F17996g | 12077145
ergosterol transport | 55.4833 prot_Q6C7S1 [cytoplasm] + ergosterol [extracellular] → ergosterol [cytoplasm] | several | - | YALI0D25828g | 12077145
ergosterol transport (reversible) | 55.4833 prot_Q6C7S1 [cytoplasm] + ergosterol [cytoplasm] → ergosterol [extracellular] | several | - | YALI0D25828g | 12077145
ergosterol transport | 38.8215 prot_Q6CFY4 [cytoplasm] + ergosterol [extracellular] → ergosterol [cytoplasm] | several | - | YALI0B02544g | 12077145
ergosterol transport (reversible) | 38.8215 prot_Q6CFY4 [cytoplasm] + ergosterol [cytoplasm] → ergosterol [extracellular] | several | - | YALI0B02544g | 12077145
ergosterol transport | 46.3298 prot_Q6CBB8 [cytoplasm] + ergosterol [extracellular] → ergosterol [cytoplasm] | several | - | YALI0C20265g | 12077145
ergosterol transport (reversible) | 46.3298 prot_Q6CBB8 [cytoplasm] + ergosterol [cytoplasm] → ergosterol [extracellular] | several | - | YALI0C20265g | 12077145
ergosterol transport | 33.8846 prot_Q6CET9 [cytoplasm] + ergosterol [extracellular] → ergosterol [cytoplasm] | several | - | YALI0B12980g | 12077145
ergosterol transport (reversible) | 33.8846 prot_Q6CET9 [cytoplasm] + ergosterol [cytoplasm] → ergosterol [extracellular] | several | - | YALI0B12980g | 12077145
ergosterol transport (reversible) | ergosterol [cytoplasm] → ergosterol [endoplasmic reticulum] | several | - | - | -
ergosterol transport | ergosterol [endoplasmic reticulum] → ergosterol [cytoplasm] | several | - | - | -
ergosterol transport | ergosterol [cytoplasm] → ergosterol [lipid particle] | several | - | - | -
ergosterol transport (reversible) | ergosterol [lipid particle] → ergosterol [cytoplasm] | several | - | - | -
ergosterol transport | ergosterol [cytoplasm] → ergosterol [cell envelope] | several | - | - | -
ergosterol transport (reversible) | ergosterol [cell envelope] → ergosterol [cytoplasm] | several | - | - | -
ergosterol transport, cytoplasm-ER membrane | ergosterol [cytoplasm] → ergosterol [endoplasmic reticulum membrane] | several | - | - | -
ergosterol transport, cytoplasm-ER membrane (reversible) | ergosterol [endoplasmic reticulum membrane] → ergosterol [cytoplasm] | several | - | - | -
ergosterol transport, ER-ER membrane (reversible) | ergosterol [endoplasmic reticulum membrane] → ergosterol [endoplasmic reticulum] | several | - | - | -
ergosterol transport, ER-ER membrane | ergosterol [endoplasmic reticulum] → ergosterol [endoplasmic reticulum membrane] | several | - | - | -
fecosterol transport | 114.266 prot_Q6C1A3 [cytoplasm] + fecosterol [extracellular] → fecosterol [cytoplasm] | several | - | YALI0F17996g | 12077145
fecosterol transport (reversible) | 64.7675 prot_Q6CFY4 [cytoplasm] + fecosterol [cytoplasm] → fecosterol [extracellular] | several | - | YALI0B02544g | 12077145
fecosterol transport | 64.7675 prot_Q6CFY4 [cytoplasm] + fecosterol [extracellular] → fecosterol [cytoplasm] | several | - | YALI0B02544g | 12077145
fecosterol transport (reversible) | 114.266 prot_Q6C1A3 [cytoplasm] + fecosterol [cytoplasm] → fecosterol [extracellular] | several | - | YALI0F17996g | 12077145
fecosterol transport | 56.5326 prot_Q6CET9 [cytoplasm] + fecosterol [extracellular] → fecosterol [cytoplasm] | several | - | YALI0B12980g | 12077145
fecosterol transport (reversible) | 56.5326 prot_Q6CET9 [cytoplasm] + fecosterol [cytoplasm] → fecosterol [extracellular] | several | - | YALI0B12980g | 12077145
fecosterol transport | 77.2995 prot_Q6CBB8 [cytoplasm] + fecosterol [extracellular] → fecosterol [cytoplasm] | several | - | YALI0C20265g | 12077145
fecosterol transport (reversible) | 77.2995 prot_Q6CBB8 [cytoplasm] + fecosterol [cytoplasm] → fecosterol [extracellular] | several | - | YALI0C20265g | 12077145
fecosterol transport | 63.6817 prot_Q6C5V9 [cytoplasm] + fecosterol [extracellular] → fecosterol [cytoplasm] | several | - | YALI0E14729g | 12077145
fecosterol transport (reversible) | 63.6817 prot_Q6C5V9 [cytoplasm] + fecosterol [cytoplasm] → fecosterol [extracellular] | several | - | YALI0E14729g | 12077145
fecosterol transport, cytoplasm-ER membrane | fecosterol [cytoplasm] → fecosterol [endoplasmic reticulum membrane] | several | - | - | -
fecosterol transport, cytoplasm-ER membrane (reversible) | fecosterol [endoplasmic reticulum membrane] → fecosterol [cytoplasm] | several | - | - | -
fecosterol transport, ER membrane-lipid particle | fecosterol [endoplasmic reticulum membrane] → fecosterol [lipid particle] | several | - | - | -
fecosterol transport, ER membrane-lipid particle (reversible) | fecosterol [lipid particle] → fecosterol [endoplasmic reticulum membrane] | several | - | - | -
lanosterol transport | 9.29748 prot_Q6C1A3 [cytoplasm] + lanosterol [extracellular] → lanosterol [cytoplasm] | several | - | YALI0F17996g | 12077145
lanosterol transport (reversible) | 9.58092 prot_Q6C5V9 [cytoplasm] + lanosterol [cytoplasm] → lanosterol [extracellular] | several | - | YALI0E14729g | 12077145
lanosterol transport | 9.58092 prot_Q6C5V9 [cytoplasm] + lanosterol [extracellular] → lanosterol [cytoplasm] | several | - | YALI0E14729g | 12077145
lanosterol transport (reversible) | 9.29748 prot_Q6C1A3 [cytoplasm] + lanosterol [cytoplasm] → lanosterol [extracellular] | several | - | YALI0F17996g | 12077145
lanosterol transport | 22.4488 prot_Q6C7S1 [cytoplasm] + lanosterol [extracellular] → lanosterol [cytoplasm] | several | - | YALI0D25828g | 12077145
lanosterol transport (reversible) | 22.4488 prot_Q6C7S1 [cytoplasm] + lanosterol [cytoplasm] → lanosterol [extracellular] | several | - | YALI0D25828g | 12077145
lanosterol transport | 7.6542 prot_Q6CFY4 [cytoplasm] + lanosterol [extracellular] → lanosterol [cytoplasm] | several | - | YALI0B02544g | 12077145
lanosterol transport (reversible) | 7.6542 prot_Q6CFY4 [cytoplasm] + lanosterol [cytoplasm] → lanosterol [extracellular] | several | - | YALI0B02544g | 12077145
lanosterol transport | 8.61607 prot_Q6CBB8 [cytoplasm] + lanosterol [extracellular] → lanosterol [cytoplasm] | several | - | YALI0C20265g | 12077145
lanosterol transport (reversible) | 8.61607 prot_Q6CBB8 [cytoplasm] + lanosterol [cytoplasm] → lanosterol [extracellular] | several | - | YALI0C20265g | 12077145
lanosterol transport | 3.02263 prot_Q6CET9 [cytoplasm] + lanosterol [extracellular] → lanosterol [cytoplasm] | several | - | YALI0B12980g | 12077145
lanosterol transport (reversible) | 3.02263 prot_Q6CET9 [cytoplasm] + lanosterol [cytoplasm] → lanosterol [extracellular] | several | - | YALI0B12980g | 12077145
lanosterol transport, cytoplasm-ER membrane | lanosterol [cytoplasm] → lanosterol [endoplasmic reticulum membrane] | several | - | - | -
lanosterol transport, cytoplasm-ER membrane (reversible) | lanosterol [endoplasmic reticulum membrane] → lanosterol [cytoplasm] | several | - | - | -
lanosterol transport, ER membrane-lipid particle | lanosterol [endoplasmic reticulum membrane] → lanosterol [lipid particle] | several | - | - | -
lanosterol transport, ER membrane-lipid particle (reversible) | lanosterol [lipid particle] → lanosterol [endoplasmic reticulum membrane] | several | - | - | -
usage_prot_Q6C1A9 | prot_pool → prot_Q6C1A9 | cytoplasm | - | YALI0F17820g | -
usage_prot_Q6C1B7 | prot_pool → prot_Q6C1B7 | cytoplasm | - | YALI0F17644g | -
usage_prot_Q6C1E0 | prot_pool → prot_Q6C1E0 | cytoplasm | - | YALI0F17138g | -
usage_prot_Q6C1F0 | prot_pool → prot_Q6C1F0 | cytoplasm | - | YALI0F16896g | -
ammonia transport | 1.03799 prot_Q6C1F0 [cytoplasm] + ammonium [extracellular] → ammonium [cytoplasm] | several | - | YALI0F16896g | 12966084
ammonia transport (reversible) | 1.03799 prot_Q6C1F0 [cytoplasm] + ammonium [cytoplasm] → ammonium [extracellular] | several | - | YALI0F16896g | 12966084
usage_prot_Q6C1F3 | prot_pool → prot_Q6C1F3 | cytoplasm | - | YALI0F16819g | -
usage_prot_Q6C1F6 | prot_pool → prot_Q6C1F6 | cytoplasm | - | YALI0F16709g | -
usage_prot_Q6C1G6 | prot_pool → prot_Q6C1G6 | cytoplasm | - | YALI0F16423g | -
allantoate uniport | 0.480025 prot_Q6C1G6 [cytoplasm] + allantoate [extracellular] → allantoate [cytoplasm] | several | - | YALI0F16423g | -
usage_prot_Q6C1H2 | prot_pool → prot_Q6C1H2 | cytoplasm | - | YALI0F16291g | -
usage_prot_Q6C1H3 | prot_pool → prot_Q6C1H3 | cytoplasm | - | YALI0F16225g | -
usage_prot_Q6C1H5 | prot_pool → prot_Q6C1H5 | cytoplasm | - | YALI0F16181g | -
usage_prot_Q6C1I4 | prot_pool → prot_Q6C1I4 | cytoplasm | - | YALI0F15983g | -
usage_prot_Q6C1K0 | prot_pool → prot_Q6C1K0 | cytoplasm | - | YALI0F15631g | -
usage_prot_Q6C1K2 | prot_pool → prot_Q6C1K2 | cytoplasm | - | YALI0F15587g | -
usage_prot_Q6C1K5 | prot_pool → prot_Q6C1K5 | cytoplasm | - | YALI0F15433g | -
coenzyme A transport | 0.35989 prot_Q6C1K5 [cytoplasm] + coenzyme A [cytoplasm] → coenzyme A [mitochondrion] | several | - | YALI0F15433g | 11158296
usage_prot_Q6C1K9 | prot_pool → prot_Q6C1K9 | cytoplasm | - | YALI0F15345g | -
usage_prot_Q6C1N6 | prot_pool → prot_Q6C1N6 | cytoplasm | - | YALI0F14729g | -
usage_prot_Q6C1Q9 | prot_pool → prot_Q6C1Q9 | cytoplasm | - | YALI0F14223g | -
phosphate transport | 0.751998 prot_Q6C1Q9 [cytoplasm] + H+ [cytoplasm] + phosphate [cytoplasm] → H+ [mitochondrion] + phosphate [mitochondrion] | several | - | YALI0F14223g | -
usage_prot_Q6C1R8 | prot_pool → prot_Q6C1R8 | cytoplasm | - | YALI0F14025g | -
usage_prot_Q6C1S2 | prot_pool → prot_Q6C1S2 | cytoplasm | - | YALI0F13937g | -
usage_prot_Q6C1T4 | prot_pool → prot_Q6C1T4 | cytoplasm | - | YALI0F13541g | -
usage_prot_Q6C1T8 | prot_pool → prot_Q6C1T8 | cytoplasm | - | YALI0F13453g | -
usage_prot_Q6C1V3 | prot_pool → prot_Q6C1V3 | cytoplasm | - | YALI0F13145g | -
usage_prot_Q6C1W2 | prot_pool → prot_Q6C1W2 | cytoplasm | - | YALI0F12925g | -
ammonia transport | 0.0935623 prot_Q6C1W2 [cytoplasm] + ammonium [extracellular] → ammonium [cytoplasm] | several | - | YALI0F12925g | 12966084
ammonia transport (reversible) | 0.935623 prot_Q6C1W2 [cytoplasm] + ammonium [cytoplasm] → ammonium [extracellular] | several | - | YALI0F12925g | 12966084
usage_prot_Q6C1X0 | prot_pool → prot_Q6C1X0 | cytoplasm | - | YALI0F12749g | -
ceramide-1 hydroxylase (24C) | 0.0126685 prot_Q6C1X0 [cytoplasm] + ceramide-1 (C24) [endoplasmic reticulum] + H+ [endoplasmic reticulum] + NADPH [endoplasmic reticulum] + oxygen [endoplasmic reticulum] → ceramide-2' (C24) [endoplasmic reticulum] + H2O [endoplasmic reticulum] + NADP(+) [endoplasmic reticulum] | several | 1.-.-.- | YALI0F12749g | 18296751, 9368039
ceramide-2' (sphinganine:n-C24:0OH) transport | ceramide-2' (C24) [endoplasmic reticulum] → ceramide-2' (C24) [Golgi] | several | - | - | 12484746
ceramide-2' (sphinganine:n-C24:0OH) transport (reversible) | ceramide-2' (C24) [Golgi] → ceramide-2' (C24) [endoplasmic reticulum] | several | - | - | 12484746
NADP(+) transport (reversible) | NADP(+) [endoplasmic reticulum] → NADP(+) [cytoplasm] | several | - | - | -
D-arabinose 1-dehydrogenase (NADP) | 0.637781 prot_Q6CGV3 + D-arabinose + NADP(+) → D-arabinono-1,4-lactone + H+ + NADPH | cytoplasm | 1.1.1.117 | YALI0A15906g | -
D-arabinose 1-dehydrogenase (NADP) | 0.69924 prot_Q6CFG7 + D-arabinose + NADP(+) → D-arabinono-1,4-lactone + H+ + NADPH | cytoplasm | 1.1.1.117 | YALI0B07117g | -
D-arabinose 1-dehydrogenase (NADP) | 0.638656 prot_Q6CDR7 + D-arabinose + NADP(+) → D-arabinono-1,4-lactone + H+ + NADPH | cytoplasm | 1.1.1.117 | YALI0B21780g | -
D-arabinose 1-dehydrogenase (NADP) | 0.640072 prot_Q6CCI5 + D-arabinose + NADP(+) → D-arabinono-1,4-lactone + H+ + NADPH | cytoplasm | 1.1.1.117 | YALI0C09119g | -
D-arabinose 1-dehydrogenase (NADP) | 0.651488 prot_Q6CC16 + D-arabinose + NADP(+) → D-arabinono-1,4-lactone + H+ + NADPH | cytoplasm | 1.1.1.117 | YALI0C13508g | -
D-arabinose 1-dehydrogenase (NADP) | 0.639569 prot_Q6CAC3 + D-arabinose + NADP(+) → D-arabinono-1,4-lactone + H+ + NADPH | cytoplasm | 1.1.1.117 | YALI0D04092g | -
D-arabinose 1-dehydrogenase (NADP) | 0.638004 prot_Q6C5G1 + D-arabinose + NADP(+) → D-arabinono-1,4-lactone + H+ + NADPH | cytoplasm | 1.1.1.117 | YALI0E18348g | -
D-arabinose 1-dehydrogenase (NADP) | 0.677673 prot_Q6C2L0 + D-arabinose + NADP(+) → D-arabinono-1,4-lactone + H+ + NADPH | cytoplasm | 1.1.1.117 | YALI0F06974g | -
NADP(+) transport | NADP(+) [cytoplasm] → NADP(+) [endoplasmic reticulum] | several | - | - | -
NADP(+) transport, cytoplasm-ER membrane | NADP(+) [cytoplasm] → NADP(+) [endoplasmic reticulum membrane] | several | - | - | -
NADP(+) transport, cytoplasm-ER membrane (reversible) | NADP(+) [endoplasmic reticulum membrane] → NADP(+) [cytoplasm] | several | - | - | -
NADP(+) transport, cytoplasm-lipid particle | NADP(+) [cytoplasm] → NADP(+) [lipid particle] | several | - | - | -
NADP(+) transport, cytoplasm-lipid particle (reversible) | NADP(+) [lipid particle] → NADP(+) [cytoplasm] | several | - | - | -
ceramide-1 hydroxylase (26C) | 5.36568 prot_Q6C1X0 [cytoplasm] + ceramide-1 (C26) [endoplasmic reticulum] + H+ [endoplasmic reticulum] + NADPH [endoplasmic reticulum] + oxygen [endoplasmic reticulum] → ceramide-2' (C26) [endoplasmic reticulum] + H2O [endoplasmic reticulum] + NADP(+) [endoplasmic reticulum] | several | 1.-.-.- | YALI0F12749g | 18296751, 9368039
ceramide-2' (sphinganine:n-C26:0OH) transport | ceramide-2' (C26) [endoplasmic reticulum] → ceramide-2' (C26) [Golgi] | several | - | - | 12484746
ceramide-2' (sphinganine:n-C26:0OH) transport (reversible) | ceramide-2' (C26) [Golgi] → ceramide-2' (C26) [endoplasmic reticulum] | several | - | - | 12484746
ceramide-3 synthase (24C) | 5.26147 prot_Q6C1X0 [cytoplasm] + ceramide-2 (C24) [endoplasmic reticulum] + H+ [endoplasmic reticulum] + NADPH [endoplasmic reticulum] + oxygen [endoplasmic reticulum] → ceramide-3 (C24) [endoplasmic reticulum] + H2O [endoplasmic reticulum] + NADP(+) [endoplasmic reticulum] | several | 1.-.-.- | YALI0F12749g | 18296751, 9368039
ceramide-4 synthase (24C) | 5.24144 prot_Q6C1X0 [cytoplasm] + ceramide-3 (C24) [endoplasmic reticulum] + H+ [endoplasmic reticulum] + NADPH [endoplasmic reticulum] + oxygen [endoplasmic reticulum] → ceramide-4 (C24) [endoplasmic reticulum] + H2O [endoplasmic reticulum] + NADP(+) [endoplasmic reticulum] | several | 1.-.-.- | YALI0F12749g | 18296751, 9368039
ceramide transport (reversible) | ceramide-4 (C24) [endoplasmic reticulum] → ceramide-4 (C24) [Golgi] | several | - | - | -
ceramide transport | ceramide-4 (C24) [Golgi] → ceramide-4 (C24) [endoplasmic reticulum] | several | - | - | -
ceramide-3 (Phytosphingosine:n-C24:0OH) transport | ceramide-3 (C24) [endoplasmic reticulum] → ceramide-3 (C24) [Golgi] | several | - | - | 12484746
ceramide-3 (Phytosphingosine:n-C24:0OH) transport (reversible) | ceramide-3 (C24) [Golgi] → ceramide-3 (C24) [endoplasmic reticulum] | several | - | - | 12484746
ceramide-3 synthase (26C) | 5.26478 prot_Q6C1X0 [cytoplasm] + ceramide-2 (C26) [endoplasmic reticulum] + H+ [endoplasmic reticulum] + NADPH [endoplasmic reticulum] + oxygen [endoplasmic reticulum] → ceramide-3 (C26) [endoplasmic reticulum] + H2O [endoplasmic reticulum] + NADP(+) [endoplasmic reticulum] | several | 1.-.-.- | YALI0F12749g | 18296751, 9368039
ceramide-4 synthase (26C) | 5.24285 prot_Q6C1X0 [cytoplasm] + ceramide-3 (C26) [endoplasmic reticulum] + H+ [endoplasmic reticulum] + NADPH [endoplasmic reticulum] + oxygen [endoplasmic reticulum] → ceramide-4 (C26) [endoplasmic reticulum] + H2O [endoplasmic reticulum] + NADP(+) [endoplasmic reticulum] | several | 1.-.-.- | YALI0F12749g | 18296751, 9368039
ceramide transport (reversible) | ceramide-4 (C26) [endoplasmic reticulum] → ceramide-4 (C26) [Golgi] | several | - | - | -
ceramide transport | ceramide-4 (C26) [Golgi] → ceramide-4 (C26) [endoplasmic reticulum] | several | - | - | -
ceramide-3 (Phytosphingosine:n-C26:0OH) transport | ceramide-3 (C26) [endoplasmic reticulum] → ceramide-3 (C26) [Golgi] | several | - | - | 12484746
ceramide-3 (Phytosphingosine:n-C26:0OH) transport (reversible) | ceramide-3 (C26) [Golgi] → ceramide-3 (C26) [endoplasmic reticulum] | several | - | - | 12484746
usage_prot_Q6C1X5 | prot_pool → prot_Q6C1X5 | cytoplasm | - | YALI0F12639g | -
usage_prot_Q6C1Z1 | prot_pool → prot_Q6C1Z1 | cytoplasm | - | YALI0F12199g | -
usage_prot_Q6C1Z2 | prot_pool → prot_Q6C1Z2 | cytoplasm | - | YALI0F12177g | -
usage_prot_Q6C1Z6 | prot_pool → prot_Q6C1Z6 | cytoplasm | - | YALI0F12089g | -
usage_prot_Q6C203 | prot_pool → prot_Q6C203 | cytoplasm | - | YALI0F11935g | -
usage_prot_Q6C211 | prot_pool → prot_Q6C211 | cytoplasm | - | YALI0F11759g | -
usage_prot_Q6C216 | prot_pool → prot_Q6C216 | cytoplasm | - | YALI0F11649g | -
usage_prot_Q6C219 | prot_pool → prot_Q6C219 | cytoplasm | - | YALI0F11583g | -
usage_prot_Q6C231 | prot_pool → prot_Q6C231 | cytoplasm | - | YALI0F11297g | -
usage_prot_Q6C234 | prot_pool → prot_Q6C234 | cytoplasm | - | YALI0F11231g | -
usage_prot_Q6C246 | prot_pool → prot_Q6C246 | cytoplasm | - | YALI0F10923g | -
usage_prot_Q6C282 | prot_pool → prot_Q6C282 | cytoplasm | - | YALI0F10010g | -
1-acyl-sn-gylcerol-3-phosphate acyltransferase | acyl-CoA [lipid particle] + 1-acyl-sn-glycerol 3-phosphate [lipid particle] + 0.00161707 prot_Q6C282 [cytoplasm] → phosphatidate [lipid particle] + coenzyme A [lipid particle] | several | 2.3.1.51 | YALI0F10010g | -
usage_prot_Q6C284 | prot_pool → prot_Q6C284 | cytoplasm | - | YALI0F09966g | -
usage_prot_Q6C296 | prot_pool → prot_Q6C296 | cytoplasm | - | YALI0F09625g | -
usage_prot_Q6C297 | prot_pool → prot_Q6C297 | cytoplasm | - | YALI0F09603g | -
usage_prot_Q6C299 | prot_pool → prot_Q6C299 | cytoplasm | - | YALI0F09559g | -
usage_prot_Q6C2A4 | prot_pool → prot_Q6C2A4 | cytoplasm | - | YALI0F09449g | -
usage_prot_Q6C2A7 | prot_pool → prot_Q6C2A7 | cytoplasm | - | YALI0F09405g | -
usage_prot_Q6C2B0 | prot_pool → prot_Q6C2B0 | cytoplasm | - | YALI0F09339g | -
cytidylate kinase (CMP) | 0.0161213 prot_Q6C2B0 + ATP + CMP → ADP + CDP | cytoplasm | - | YALI0F09339g | -
CDP transport | CDP [cytoplasm] → CDP [nucleus] | several | - | - | -
CDP transport (reversible) | CDP [nucleus] → CDP [cytoplasm] | several | - | - | -
CDP transport, cytoplasm-ER membrane | CDP [cytoplasm] → CDP [endoplasmic reticulum membrane] | several | - | - | -
CDP transport, cytoplasm-ER membrane (reversible) | CDP [endoplasmic reticulum membrane] → CDP [cytoplasm] | several | - | - | -
cytidylate kinase (dCMP) | 0.0905441 prot_Q6C2B0 + ATP + dCMP → ADP + dCDP | cytoplasm | - | YALI0F09339g | -
cytidylate kinase (dCMP) (reversible) | 0.0161213 prot_Q6C2B0 + ADP + dCDP → ATP + dCMP | cytoplasm | - | YALI0F09339g | -
dCDP transport | dCDP [cytoplasm] → dCDP [nucleus] | several | - | - | -
dCDP transport (reversible) | dCDP [nucleus] → dCDP [cytoplasm] | several | - | - | -
deoxyadenylate kinase | 0.0161213 prot_Q6C2B0 + ATP + dAMP → ADP + dADP | cytoplasm | - | YALI0F09339g | -
dADP transport | dADP [cytoplasm] → dADP [nucleus] | several | - | - | -
dADP transport (reversible) | dADP [nucleus] → dADP [cytoplasm] | several | - | - | -
deoxyadenylate kinase (reversible) | 0.0161213 prot_Q6C2B0 + ADP + dADP → ATP + dAMP | cytoplasm | - | YALI0F09339g | -
usage_prot_Q6C2B3 | prot_pool → prot_Q6C2B3 | cytoplasm | - | YALI0F09273g | -
usage_prot_Q6C2B4 | prot_pool → prot_Q6C2B4 | cytoplasm | - | YALI0F09251g | -
usage_prot_Q6C2B5 | prot_pool → prot_Q6C2B5 | cytoplasm | - | YALI0F09229g | -
usage_prot_Q6C2C1 | prot_pool → prot_Q6C2C1 | cytoplasm | - | YALI0F09097g | -
usage_prot_Q6C2D8 | prot_pool → prot_Q6C2D8 | cytoplasm | - | YALI0F08723g | -
usage_prot_Q6C2D9 | prot_pool → prot_Q6C2D9 | cytoplasm | - | YALI0F08701g | -
usage_prot_Q6C2E3 | prot_pool → prot_Q6C2E3 | cytoplasm | - | YALI0F08613g | -
usage_prot_Q6C2F2 | prot_pool → prot_Q6C2F2 | cytoplasm | - | YALI0F08415g | -
usage_prot_Q6C2F8 | prot_pool → prot_Q6C2F8 | cytoplasm | - | YALI0F08283g | -
usage_prot_Q6C2F9 | prot_pool → prot_Q6C2F9 | cytoplasm | - | YALI0F08217g | -
usage_prot_Q6C2G0 | prot_pool → prot_Q6C2G0 | cytoplasm | - | YALI0F08195g | -
hydrogen peroxide reductase (thioredoxin) | 9.2232e-06 prot_Q6C2G0 [cytoplasm] + 3.70458e-06 prot_Q6C399 [cytoplasm] + hydrogen peroxide [mitochondrion] + TRX1 [mitochondrion] → 2 H2O [mitochondrion] + TRX1 disulphide [mitochondrion] | several | 1.11.1.15 | YALI0F08195g and YALI0F01496g | 10821871
usage_prot_Q6C2H6 | prot_pool → prot_Q6C2H6 | cytoplasm | - | YALI0F07821g | -
usage_prot_Q6C2I1 | prot_pool → prot_Q6C2I1 | cytoplasm | - | YALI0F07711g | -
usage_prot_Q6C2K7 | prot_pool → prot_Q6C2K7 | cytoplasm | - | YALI0F07062g | -
putrescine transport | 14.7659 prot_Q6C2K7 [cytoplasm] + H+ [cytoplasm] + putrescine [extracellular] → H+ [extracellular] + putrescine [cytoplasm] | several | - | YALI0F07062g | 9920864
putrescine transport (reversible) | 3.03513 prot_Q6CGW3 [cytoplasm] + H+ [extracellular] + putrescine [cytoplasm] → H+ [cytoplasm] + putrescine [extracellular] | several | - | YALI0A15576g | 9920864
putrescine transport | 3.03513 prot_Q6CGW3 [cytoplasm] + H+ [cytoplasm] + putrescine [extracellular] → H+ [extracellular] + putrescine [cytoplasm] | several | - | YALI0A15576g | 9920864
putrescine transport (reversible) | 14.7659 prot_Q6C2K7 [cytoplasm] + H+ [extracellular] + putrescine [cytoplasm] → H+ [cytoplasm] + putrescine [extracellular] | several | - | YALI0F07062g | 9920864
putrescine transport | 3.03513 prot_Q6CGW3 [cytoplasm] + H+ [vacuole] + putrescine [cytoplasm] → H+ [cytoplasm] + putrescine [vacuole] | several | - | YALI0A15576g | 11171066
putrescine transport (reversible) | 3.03513 prot_Q6CGW3 [cytoplasm] + H+ [cytoplasm] + putrescine [vacuole] → H+ [vacuole] + putrescine [cytoplasm] | several | - | YALI0A15576g | 11171066
putrescine transport | 14.7659 prot_Q6C2K7 [cytoplasm] + H+ [vacuole] + putrescine [cytoplasm] → H+ [cytoplasm] + putrescine [vacuole] | several | - | YALI0F07062g | 11171066
putrescine transport (reversible) | 14.7659 prot_Q6C2K7 [cytoplasm] + H+ [cytoplasm] + putrescine [vacuole] → H+ [vacuole] + putrescine [cytoplasm] | several | - | YALI0F07062g | 11171066
spermine transport | 32.0132 prot_Q6C2K7 [cytoplasm] + H+ [cytoplasm] + spermine [extracellular] → H+ [extracellular] + spermine [cytoplasm] | several | - | YALI0F07062g | 9920864
spermine transport (reversible) | 2.72322 prot_Q6CGW3 [cytoplasm] + H+ [extracellular] + spermine [cytoplasm] → H+ [cytoplasm] + spermine [extracellular] | several | - | YALI0A15576g | 9920864
spermine transport | 2.72322 prot_Q6CGW3 [cytoplasm] + H+ [cytoplasm] + spermine [extracellular] → H+ [extracellular] + spermine [cytoplasm] | several | - | YALI0A15576g | 9920864
spermine transport (reversible) | 54.5189 prot_Q6CDU4 [cytoplasm] + H+ [extracellular] + spermine [cytoplasm] → H+ [cytoplasm] + spermine [extracellular] | several | - | YALI0B21142g | 9920864
spermine transport | 54.5189 prot_Q6CDU4 [cytoplasm] + H+ [cytoplasm] + spermine [extracellular] → H+ [extracellular] + spermine [cytoplasm] | several | - | YALI0B21142g | 9920864
spermine transport (reversible) | 32.0132 prot_Q6C2K7 [cytoplasm] + H+ [extracellular] + spermine [cytoplasm] → H+ [cytoplasm] + spermine [extracellular] | several | - | YALI0F07062g | 9920864
spermine transport | 2.72322 prot_Q6CGW3 [cytoplasm] + H+ [vacuole] + spermine [cytoplasm] → H+ [cytoplasm] + spermine [vacuole] | several | - | YALI0A15576g | 11171066
spermine transport (reversible) | 2.72322 prot_Q6CGW3 [cytoplasm] + H+ [cytoplasm] + spermine [vacuole] → H+ [vacuole] + spermine [cytoplasm] | several | - | YALI0A15576g | 11171066
spermine transport | 54.5189 prot_Q6CDU4 [cytoplasm] + H+ [vacuole] + spermine [cytoplasm] → H+ [cytoplasm] + spermine [vacuole] | several | - | YALI0B21142g | 11171066
spermine transport (reversible) | 54.5189 prot_Q6CDU4 [cytoplasm] + H+ [cytoplasm] + spermine [vacuole] → H+ [vacuole] + spermine [cytoplasm] | several | - | YALI0B21142g | 11171066
spermine transport | 32.0132 prot_Q6C2K7 [cytoplasm] + H+ [vacuole] + spermine [cytoplasm] → H+ [cytoplasm] + spermine [vacuole] | several | - | YALI0F07062g | 11171066
spermine transport (reversible) | 32.0132 prot_Q6C2K7 [cytoplasm] + H+ [cytoplasm] + spermine [vacuole] → H+ [vacuole] + spermine [cytoplasm] | several | - | YALI0F07062g | 11171066
usage_prot_Q6C2L0 | prot_pool → prot_Q6C2L0 | cytoplasm | - | YALI0F06974g | -
usage_prot_Q6C2L4 | prot_pool → prot_Q6C2L4 | cytoplasm | - | YALI0F06842g | -
pantothenate transport | 3.4315 prot_Q6C2L4 [cytoplasm] + (R)-pantothenate [extracellular] + H+ [extracellular] → (R)-pantothenate [cytoplasm] + H+ [cytoplasm] | several | - | YALI0F06842g | -
pantothenate transport (reversible) | 3.4315 prot_Q6C2L4 [cytoplasm] + (R)-pantothenate [cytoplasm] + H+ [cytoplasm] → (R)-pantothenate [extracellular] + H+ [extracellular] | several | - | YALI0F06842g | -
usage_prot_Q6C2L5 | prot_pool → prot_Q6C2L5 | cytoplasm | - | YALI0F06820g | -
usage_prot_Q6C2M0 | prot_pool → prot_Q6C2M0 | cytoplasm | - | YALI0F06710g | -
usage_prot_Q6C2M6 | prot_pool → prot_Q6C2M6 | cytoplasm | - | YALI0F06578g | -
usage_prot_Q6C2N1 | prot_pool → prot_Q6C2N1 | cytoplasm | - | YALI0F06468g | -
usage_prot_Q6C2N3 | prot_pool → prot_Q6C2N3 | cytoplasm | - | YALI0F06424g | -
usage_prot_Q6C2Q4 | prot_pool → prot_Q6C2Q4 | cytoplasm | - | YALI0F05984g | -
usage_prot_Q6C2Q5 | prot_pool → prot_Q6C2Q5 | cytoplasm | - | YALI0F05962g | -
usage_prot_Q6C2Q9 | prot_pool → prot_Q6C2Q9 | cytoplasm | - | YALI0F05874g | -
usage_prot_Q6C2S1 | prot_pool → prot_Q6C2S1 | cytoplasm | - | YALI0F05632g | -
usage_prot_Q6C2S2 | prot_pool → prot_Q6C2S2 | cytoplasm | - | YALI0F05610g | -
usage_prot_Q6C2S7 | prot_pool → prot_Q6C2S7 | cytoplasm | - | YALI0F05500g | -
CTP transport | 0.365941 prot_Q6C2S7 [cytoplasm] + CMP [mitochondrion] + CTP [cytoplasm] + H+ [cytoplasm] → CMP [cytoplasm] + CTP [mitochondrion] + H+ [mitochondrion] | several | - | YALI0F05500g | 16844075
CTP transport, mitochondrion-mitochondrial membrane | CTP [mitochondrion] → CTP [mitochondrial membrane] | several | - | - | -
CTP transport, mitochondrion-mitochondrial membrane (reversible) | CTP [mitochondrial membrane] → CTP [mitochondrion] | several | - | - | -
CTP/CMP antiport | 0.365941 prot_Q6C2S7 [cytoplasm] + CMP [mitochondrion] + CTP [cytoplasm] + 2 H+ [cytoplasm] → CMP [cytoplasm] + CTP [mitochondrion] + 2 H+ [mitochondrion] | several | - | YALI0F05500g | 16194150
UTP transport | 0.29679 prot_Q6C2S7 [cytoplasm] + FMN [mitochondrion] + H+ [cytoplasm] + UMP [mitochondrion] + UTP [cytoplasm] → FMN [cytoplasm] + H+ [mitochondrion] + UMP [cytoplasm] + UTP [mitochondrion] | several | - | YALI0F05500g | 16844075
UMP transport | UMP [cytoplasm] → UMP [nucleus] | several | - | - | -
UMP transport (reversible) | UMP [nucleus] → UMP [cytoplasm] | several | - | - | -
UTP/UMP antiport | 0.610281 prot_Q6C2S7 [cytoplasm] + 2 H+ [cytoplasm] + UMP [mitochondrion] + UTP [cytoplasm] → 2 H+ [mitochondrion] + UMP [cytoplasm] + UTP [mitochondrion] | several | - | YALI0F05500g | 16194150
usage_prot_Q6C2T9 | prot_pool → prot_Q6C2T9 | cytoplasm | - | YALI0F05214g | -
usage_prot_Q6C2U0 | prot_pool → prot_Q6C2U0 | cytoplasm | - | YALI0F05192g | -
usage_prot_Q6C2U7 | prot_pool → prot_Q6C2U7 | cytoplasm | - | YALI0F05038g | -
usage_prot_Q6C2V6 | prot_pool → prot_Q6C2V6 | cytoplasm | - | YALI0F04774g | -
usage_prot_Q6C2W9 | prot_pool → prot_Q6C2W9 | cytoplasm | - | YALI0F04444g | -
usage_prot_Q6C2X2 | prot_pool → prot_Q6C2X2 | cytoplasm | - | YALI0F04378g | -
usage_prot_Q6C2Y0 | prot_pool → prot_Q6C2Y0 | cytoplasm | - | YALI0F04169g | -
usage_prot_Q6C2Y3 | prot_pool → prot_Q6C2Y3 | cytoplasm | - | YALI0F04103g | -
usage_prot_Q6C2Y4 | prot_pool → prot_Q6C2Y4 | cytoplasm | - | YALI0F04095g | -
usage_prot_Q6C2Y8 | prot_pool → prot_Q6C2Y8 | cytoplasm | - | YALI0F04015g | -
usage_prot_Q6C307 | prot_pool → prot_Q6C307 | cytoplasm | - | YALI0F03597g | -
usage_prot_Q6C309 | prot_pool → prot_Q6C309 | cytoplasm | - | YALI0F03567g | -
usage_prot_Q6C325 | prot_pool → prot_Q6C325 | cytoplasm | - | YALI0F03201g | -
usage_prot_Q6C326 | prot_pool → prot_Q6C326 | cytoplasm | - | YALI0F03179g | -
usage_prot_Q6C336 | prot_pool → prot_Q6C336 | cytoplasm | - | YALI0F02937g | -
lysoPI acyltransferase, ER membrane | sn-2-acyl-1-lysophosphatidylinositol [endoplasmic reticulum membrane] + acyl-CoA [endoplasmic reticulum membrane] + 0.8855 prot_Q6C336 [cytoplasm] → 1-phosphatidyl-1D-myo-inositol [endoplasmic reticulum membrane] + coenzyme A [endoplasmic reticulum membrane] | several | 2.3.-.- | YALI0F02937g | 22345606